Lactobacillus plantarum FMNP01 (Tjmoutinho/Lactobacillus): superpathway of chorismate metabolism
Organism: Lactiplantibacillus plantarum
3 reactions and 2 genes.
The model file names no subsystems; reactions are grouped by the subsystem or pathway that their identifiers have in BiGG, VMH, KEGG or MetaCyc, so a group may be only a fragment of its pathway.

- H2O + GTP -> Formate + H+ + 7,8-Dihydroneopterin 3'-triphosphate in the cytosol. GTP 7,8-8,9-dihydrolase (EC 3.5.4.16), encoded by 1590__SBML_DOTJSBML_DOT__peg_._566 or 1590__SBML_DOTJSBML_DOT__peg_._540.
- 1-4-Dihydroxy-2-naphthoate + Farnesylfarnesylgeraniol -> CO2 + PPi + 2-Demethylmenaquinol 8 in the cytosol. 1,4-dihydroxy-2-naphthoate octaprenyltransferase (EC 2.5.1.74), no gene assigned.
- S-Adenosyl-L-methionine + 2-Demethylmenaquinol 8 -> S-Adenosyl-homocysteine + H+ + Menaquinol 8 in the cytosol. S-adenosylmethione:2-demthylmenaquinole methyltransferase (menaquinone 8) (EC 2.1.1.163), no gene assigned.

Genes: 1590__SBML_DOTJSBML_DOT__peg_._566, 1590__SBML_DOTJSBML_DOT__peg_._540